A KEGG organism pathway
Organism: Rhizobium sp. N1341 (Prokaryotes > Bacteria > Alphaproteobacteria > Rhizobium)
The steps and any description are KEGG's general ones. This genome's genes are matched to them by orthology.

Reaction sequence 1 (genes listed for only part of it):
1. Chorismate <=> 4-Hydroxybenzoate. Reaction R01302. No gene is listed for this step.
2. 4-Hydroxybenzoate + all-trans-Polyprenyl diphosphate => 4-Hydroxy-3-polyprenylbenzoate. all-trans-Polyprenyl diphosphate + 4-Hydroxybenzoate <=> 4-Hydroxy-3-polyprenylbenzoate + Diphosphate (R05000, EC 2.5.1.39). Catalysed by 4-hydroxybenzoate polyprenyltransferase: AMJ98_CH00913.
3. 4-Hydroxy-3-polyprenylbenzoate => 2-Polyprenylphenol. Reaction R04985. No gene is listed for this step.
4. 2-Polyprenylphenol => 2-Polyprenyl-6-hydroxyphenol. Reaction R08768. No gene is listed for this step.
5. 2-Polyprenyl-6-hydroxyphenol => 2-Polyprenyl-6-methoxyphenol. 2-Polyprenyl-6-hydroxyphenol + S-Adenosyl-L-methionine <=> 2-Polyprenyl-6-methoxyphenol + S-Adenosyl-L-homocysteine (R08769, EC 2.1.1.222). Catalysed by 2-polyprenyl-6-hydroxyphenyl methylase / 3-demethylubiquinone-9 3-methyltransferase: ubiG (AMJ98_CH03980).
6. 2-Polyprenyl-6-methoxyphenol => 2-Methoxy-6-all-trans-polyprenyl-1,4-benzoquinol. 2-Polyprenyl-6-methoxyphenol + Oxygen <=> 2-Methoxy-6-all-trans-polyprenyl-1,4-benzoquinol + H2O (R12658, EC 1.14.13.-). Catalysed by 2-octaprenyl-6-methoxyphenol hydroxylase: AMJ98_CH02048, AMJ98_CH04202.
7. 2-Methoxy-6-all-trans-polyprenyl-1,4-benzoquinol => 5-Methoxy-2-methyl-3-(all-trans-polyprenyl)benzene-1,4-diol. S-Adenosyl-L-methionine + 2-Methoxy-6-all-trans-polyprenyl-1,4-benzoquinol <=> S-Adenosyl-L-homocysteine + 5-Methoxy-2-methyl-3-(all-trans-polyprenyl)benzene-1,4-diol (R09737, EC 2.1.1.201). Catalysed by demethylmenaquinone methyltransferase / 2-methoxy-6-polyprenyl-1,4-benzoquinol methylase: ubiE (AMJ98_CH00367).
8. 5-Methoxy-2-methyl-3-(all-trans-polyprenyl)benzene-1,4-diol => 3-Demethylubiquinol. Reaction R12067. No gene is listed for this step.
9. 3-Demethylubiquinol => Ubiquinol. S-Adenosyl-L-methionine + 3-Demethylubiquinol <=> S-Adenosyl-L-homocysteine + Ubiquinol (R12657, EC 2.1.1.64). Catalysed by 2-polyprenyl-6-hydroxyphenyl methylase / 3-demethylubiquinone-9 3-methyltransferase: ubiG.

Further reactions:
- Demethylmenaquinol => Menaquinol. Demethylmenaquinol + S-Adenosyl-L-methionine <=> Menaquinol + S-Adenosyl-L-homocysteine (R09736, EC 2.1.1.163). Catalysed by demethylmenaquinone methyltransferase / 2-methoxy-6-polyprenyl-1,4-benzoquinol methylase: ubiE.
- Phylloquinone => Phylloquinol. Phylloquinone + NADH + H+ <=> Phylloquinol + NAD+ (R03816, EC 1.6.5.2). Catalysed by NAD(P)H dehydrogenase (quinone): AMJ98_CH01052, AMJ98_CH02930.
- Menaquinone => Menaquinol. Menaquinone + H+ + NADH <=> Menaquinol + NAD+ (R02964, EC 1.6.5.2). Catalysed by NAD(P)H dehydrogenase (quinone): AMJ98_CH01052, AMJ98_CH02930.
- 3-(4-Hydroxyphenyl)pyruvate => Homogentisate. 3-(4-Hydroxyphenyl)pyruvate + Oxygen <=> Homogentisate + CO2 (R02521, EC 1.13.11.27). Catalysed by 4-hydroxyphenylpyruvate dioxygenase: AMJ98_CH01788.
- 2-Polyprenyl-6-methoxyphenol + Oxygen <=> 2-Polyprenyl-6-methoxy-1,4-benzoquinone + H2O (R08773, EC 1.14.13.-). Catalysed by 2-octaprenyl-6-methoxyphenol hydroxylase: AMJ98_CH02048, AMJ98_CH04202.
- 2-Polyprenyl-6-methoxy-1,4-benzoquinone + S-Adenosyl-L-methionine <=> 2-Polyprenyl-3-methyl-6-methoxy-1,4-benzoquinone + S-Adenosyl-L-homocysteine (R08774). Catalysed by demethylmenaquinone methyltransferase / 2-methoxy-6-polyprenyl-1,4-benzoquinol methylase: ubiE.

This pathway is Ubiquinone and other terpenoid-quinone biosynthesis - Rhizobium sp. N1341.
KEGG pathway rhn00130
Class: Metabolism > Metabolism of cofactors and vitamins

Ubiquinone (UQ), also called coenzyme Q, and plastoquinone (PQ) are electron carriers in oxidative phosphorylation and photosynthesis, respectively. The quinoid nucleus of ubiquinone is derived from the shikimate pathway; 4-hydroxybenzoate is directly formed from chorismate in bacteria, while it can be formed from either chorismate or tyrosine in yeast. The following biosynthesis of terpenoid moiety involves reactions of prenylation, decarboxylation, and three hydroxylations alternating with three methylations. The order of these reactions are somewhat different between bacteria and yeast. Phylloquinone (vitamin K1), menaquinone (vitamin K2), and tocopherol (vitamin E) are fat-soluble vitamins. Phylloquinone is a compound present in all photosynthetic plants serving as a cofactor for photosystem I-mediated electron transport. Menaquinone is an obligatory component of the electron-transfer pathway in bacteria.
